Organism: Saccharomyces cerevisiae S288C
Source: YMDB

## Proteins
Probable 1-acyl-sn-glycerol-3-phosphate acyltransferase (SLC1, YDL052C, P33333); Glycerol-3-phosphate O-acyltransferase 1 (GPT1, YBL011W, P32784); Glycerol-3-phosphate O-acyltransferase 2 (GPT2, YKR067W, P36148); Lysophospholipid acyltransferase (ALE1, YOR175C, Q08548); CDP-diacylglycerol--glycerol-3-phosphate 3-phosphatidyltransferase (PGS1, YCL004W, P25578); Phosphatidate cytidylyltransferase (CDS1, YBR029C, P38221); Cardiolipin synthase (CRD1, YDL142C, Q07560); Lipase 5 (TGL5, YOR081C, Q12043); Lipase 4 (TGL4, YKR089C, P36165); Phosphatidylglycerophosphatase GEP4, mitochondrial (GEP4, YHR100C, P38812); Taz1p (N1NWI7); Cld1p (N1P9W4); Mitochondrial distribution and morphology protein 35 (MDM35, YKL053C-A, O60200); Mitochondrial distribution and morphology protein 10 (MDM10, YAL010C, P18409); Maintenance of mitochondrial morphology protein 1 (MMM1, YLL006W, P41800); Mitochondrial distribution and morphology protein 34 (MDM34, YGL219C, P53083); Phosphatidate cytidylyltransferase, mitochondrial (TAM41, YGR046W, P53230); Protein UPS1, mitochondrial (UPS1, YLR193C, Q05776); Lysophosphatidic acid:oleoyl-CoA acyltransferase 1 (LOA1, YPR139C, Q06508); Mitochondrial distribution and morphology protein 12 (MDM12, YOL009C, Q92328)

## Metabolites
Coenzyme A; Glycerol 3-phosphate; Pyrophosphate; LPA(16:0/0:0); Cytidine triphosphate; Palmityl-CoA; Dihydroxyacetone phosphate; Cytidine monophosphate; NADPH; NADP; hexadec-2-enoyl-CoA; palmitoyl-CoA; hydron; water; phosphate; PA(16:0/16:1(9Z)); CL(10:0/10:0/16:1(9Z)/24:1(9Z)); 1-MLCL(0:0/10:0/10:0/16:1(9Z)); 2-MLCL(10:0/10:0/16:1(9Z)/0:0); CDP-DG(10:0/10:0); CDP-DG(16:1(9Z)/24:1(9Z)); PA(10:0/10:0); Glycerone phosphate; PG(10:0/10:0); PGP(10:0/10:0)

## Reactions of these enzymes among the pathway's metabolites
1. PA(10:0/10:0) + Hydrogen Ion + Cytidine triphosphate => Pyrophosphate + CDP-DG(10:0/10:0); enzyme: Phosphatidate cytidylyltransferase (CDS1), Phosphatidate cytidylyltransferase, mitochondrial (TAM41)
2. CDP-DG(10:0/10:0) + Glycerol 3-phosphate => PGP(10:0/10:0) + hydron + Cytidine monophosphate; enzyme: CDP-diacylglycerol--glycerol-3-phosphate 3-phosphatidyltransferase (PGS1)
3. PGP(10:0/10:0) + water => phosphate + PG(10:0/10:0); enzyme: Phosphatidylglycerophosphatase GEP4, mitochondrial (GEP4)
4. PG(10:0/10:0) + CDP-DG(16:1(9Z)/24:1(9Z)) => Cytidine monophosphate + Hydrogen Ion + CL(10:0/10:0/16:1(9Z)/24:1(9Z)); enzyme: Cardiolipin synthase (CRD1)
5. CL(10:0/10:0/16:1(9Z)/24:1(9Z)) => 1-MLCL(0:0/10:0/10:0/16:1(9Z)); enzyme: Cld1p (N1P9W4)
6. 2-MLCL(10:0/10:0/16:1(9Z)/0:0) => CL(10:0/10:0/16:1(9Z)/24:1(9Z)); enzyme: Taz1p (N1NWI7)

Pathway: Cardiolipin Biosynthesis CL(10:0/10:0/16:1(9Z)/24:1(9Z)) (PW003573)